# Cardiolipin Biosynthesis CL(i-16:0/i-16:0/i-19:0/i-24:0) (SMP0519183, PW546661)

Organism: Mus musculus
Category: Metabolite Pathway / Metabolic
Propagated by homology from PW467792

## Reactions among these elements
1. Dihydroxyacetone phosphate + NADH => Glycerol 3-phosphate + NAD; enzyme: Glycerol-3-phosphate dehydrogenase [NAD(+)], cytoplasmic (Gpd1)

## Proteins
Glycerol-3-phosphate dehydrogenase [NAD(+)], cytoplasmic (Gpd1, P13707); Glycerol-3-phosphate dehydrogenase [NAD(+)], cytoplasmic (Gpd1, Q5DTS5); 1-Acyl-sn-glycerol-3-phosphate acyltransferase epsilon (Agpat5, Q9D1E8); 1-acyl-sn-glycerol-3-phosphate acyltransferase epsilon (Agpat5, Q8CGN6); Phosphatidate cytidylyltransferase 2 (Cds2, Q99L43); Phosphatidate cytidylyltransferase 2 (Cds2, Q6NSU1); CDP-diacylglycerol--glycerol-3-phosphate 3-phosphatidyltransferase, mitochondrial (Pgs1, Q8BHF7); CDP-diacylglycerol--glycerol-3-phosphate 3-phosphatidyltransferase, mitochondrial (Pgs1, Q8R4R7); Phosphatidylglycerophosphatase and protein-tyrosine phosphatase 1 (Ptpmt1, Q66GT5); Phosphatidylglycerophosphatase and protein-tyrosine phosphatase 1 (Ptpmt1, Q9D622); Glycerol-3-phosphate acyltransferase; Cardiolipin synthase

## Genes in the diagram
Gpam, Crls1

## Metabolites
CDP-DG(i-16:0/i-16:0); CDP-DG(i-19:0/i-24:0); Coenzyme A; Cytidine monophosphate; Cytidine triphosphate; Dihydroxyacetone phosphate; Glycerol 3-phosphate; Hydrogen Ion; Isohexadecanoyl-CoA; NAD; NADH; PG(16:0/16:0); Phosphate; Pyrophosphate; Water

## Description
Cardiolipin (CL) is an important component of the inner mitochondrial membrane where it constitutes about 20% of the total lipid composition. It is essential for the optimal function of numerous enzymes that are involved in mitochondrial energy metabolism (Wikipedia). Cardiolipin biosynthesis occurs mainly in the mitochondria, but there also exists an alternative synthesis route for CDP-diacylglycerol that takes place in the endoplasmic reticulum. This second route may supplement this pathway. All membrane-localized enzymes are coloured dark green in the image. First, dihydroxyacetone phosphate (or glycerone phosphate) from glycolysis is used by the cytosolic enzyme glycerol-3-phosphate dehydrogenase [NAD(+)] to synthesize sn-glycerol 3-phosphate. Second, the mitochondrial outer membrane enzyme glycerol-3-phosphate acyltransferase esterifies an acyl-group to the sn-1 position of sn-glycerol 3-phosphate to form 1-acyl-sn-glycerol 3-phosphate (lysophosphatidic acid or LPA). Third, the enzyme 1-acyl-sn-glycerol-3-phosphate acyltransferase converts LPA into phosphatidic acid (PA or 1,2-diacyl-sn-glycerol 3-phosphate) by esterifying an acyl-group to the sn-2 position of the glycerol backbone. PA is then transferred to the inner mitochondrial membrane to continue cardiolipin synthesis. Fourth, magnesium-dependent phosphatidate cytidylyltransferase catalyzes the conversion of PA into CDP-diacylglycerol. Fifth, CDP-diacylglycerol--glycerol-3-phosphate 3-phosphatidyltransferase synthesizes phosphatidylglycerophosphate (PGP). Sixth, phosphatidylglycerophosphatase and protein-tyrosine phosphatase dephosphorylates PGP to form phosphatidylglycerol (PG). Last, cardiolipin synthase catalyzes the synthesis of cardiolipin by transferring a phosphatidyl group from a second CDP-diacylglycerol to PG. It requires a divalent metal cation cofactor.

## References
PMID 3027100, PMID 3755721, PMID 3015943, PMID 1721057, PMID 16682971, PMID 16141072